One subsystem of Path2Models BMID000000142427, a genome-scale metabolic model of Azotobacter vinelandii CA: 7 reactions and 12 genes.
The model assigns no subsystems; reactions are grouped by the KEGG pathway of their KEGG reaction, so a group may be only a fragment of its pathway. Arrows are two-way because the pipeline did not curate directions.

1. L-Glutamine amidohydrolase, EC 1.4.1.13, 1.4.7.1, 3.5.1.2, 3.5.1.38, 4.3.3.6, 6.3.5.4, 6.3.5.5
   H2O + L-glutamine zwitterion <-> NH4(+) + L-glutamate  (intracellular)
   Genes: AvCA_07280 or AvCA_34400 or AvCA_45850 or AvCA_48860 or AvCA_48880

2. L-glutamate:NAD+ oxidoreductase (deaminating), EC 1.4.1.2, 1.4.1.3, 1.4.1.4
   H2O + NAD(+) + L-glutamate <-> H(+) + NADH(2-) + NH4(+) + 2-oxoglutarate  (intracellular)
   Genes: AvCA_18860 or AvCA_21440 or AvCA_45200 or AvCA_45210

3. L-Glutamate:NADP+ oxidoreductase (deaminating), EC 1.4.1.13, 1.4.1.2, 1.4.1.3, 1.4.1.4
   H2O + NADP(+) + L-glutamate <-> H(+) + NH4(+) + 2-oxoglutarate + NADPH  (intracellular)
   Genes: AvCA_18860 or AvCA_21440 or AvCA_45200 or AvCA_45210

4. D-Glutamine amidohydrolase, EC 3.5.1.2, 3.5.1.35, 3.5.1.38
   NH4(+) + D-glutamate <-> D-glutamine + H2O  (intracellular)
   Genes: AvCA_07280

5. glutamate racemase, EC 5.1.1.3
   L-glutamate <-> D-glutamate  (intracellular)
   Genes: AvCA_41440

6. UDP-N-acetylmuramoyl-L-alanine:D-glutamate ligase(ADP-forming), EC 6.3.2.9
   H(+) + ADP + phosphate + UDP-N-acetylmuramoyl-L-alanyl-D-glutamate(4-) <-> UDP-N-acetylmuramoyl-L-alaninate(3-) + ATP + D-glutamate  (intracellular)
   Genes: AvCA_13230

7. UDP-N-acetylmuramate:L-alanine ligase (ADP-forming), EC 6.3.2.8
   H(+) + UDP-N-acetylmuramoyl-L-alaninate(3-) + ADP + phosphate <-> ATP + L-alanine zwitterion + UDP-N-acetyl-alpha-D-muramate  (intracellular)
   Genes: AvCA_13260

Subsystem: D-Glutamine and D-glutamate metabolism